iOcol (maureencarey/paradigm): Exchange and demand reactions
Organism: an organism or community that the file does not name
150 reactions.

Boundary reactions, extracellular, both ways: D-Alanyl-D-alanine; L-Arabinose; CO2; Coprogen; Cu+; Copper; L-Cysteine; Dodecanoate (n-C12:0); Iron (Fe3+); Fe(III)dicitrate; Ferrichrome; GDP; Potassium; Sodium; Protoheme C34H30FeN4O4; L-Threonine; Tetradecanoate (n-C14:0); L-Tyrosine; Zinc; H+; Aerobactin; Citrate; Cold adapted KDO(2)-lipid (A); Fe(III)hydroxamate; Reduced glutathione; L-Histidine; L-Isoleucine; IMP; L-Lysine; Magnesium; Manganese; Molybdate; Octadecenoate (n-C18:1); Ornithine; Phosphate; Sulfate; Trehalose; KDO(2)-lipid IV(A); H2O; Ergosterol; Hexadecanoate (n-C16:0); Hexadecenoate (n-C16:1); Octadecanoate (n-C18:0); L-Glutamate; O2; D-Ribose; Sulfite; Zymosterol; D-Glucose; Sucrose; Bicarbonate; D-Xylose; Thiosulfate; Calcium; L-Arginine; D-Galactose; D-Methionine; Fe2+; IDP; Cys Gly; L-Leucine; GMP; L-Valine; Nickel; Phosphatidylethanolamine (18:0/18:2(9Z,12Z)); Phosphatidylethanolamine (18:1(11Z)/18:2(9Z,12Z)); Phosphatidylethanolamine (18:1(11Z)/18:3(5Z,9Z,12Z)); Phosphatidylethanolamine (18:1(9Z)/18:1(9Z)); Phosphatidylethanolamine (18:1(9Z)/18:4(5Z,9Z,12Z,15Z)); Phosphatidylglycerophosphate (1-(11Z)-octadecenoyl,2-hexadecanoyl, 18:1(11Z)/16:0); L-Methionine; L-Tryptophan; Decanoate (n-C10:0); Generic ferrioxamine-Fe-III; Hexanoate (n-C6:0); Core oligosaccharide lipid A; KDO(2)-lipid (A); Octanoate (n-C8:0); Tungstate; Fecosterol; Peptide; Chromate; 1-Phosphatidyl-D-myo-inositol (1-(9Z)-octadecenoyl,2-hexadecanoyl, 18:1(9Z)/16:0); Phosphatidylethanolamine (18:0/18:1(9Z)); Phosphatidylethanolamine (18:1(9Z)/18:2(9Z,12Z)); Phosphatidylglycerol (1-(11Z)-octadecenoyl,2-hexadecanoyl, 18:1(11Z)/16:0); Phosphatidylglycerol (1-(9Z)-octadecenoyl,2-hexadecanoyl, 18:1(9Z)/16:0); Phosphatidylglycerophosphate (1-(9Z)-octadecenoyl,2-hexadecanoyl, 18:1(9Z)/16:0); Cob II alamin; L methionine R oxide; L Methionine S oxide; Ferrichrome C24H38FeN9O11; Tetradecenoate (n-C14:1); D-Allose; Episterol; Co2+; Phosphatidylethanolamine (18:0/18:3(5Z,9Z,12Z)); Phosphatidylethanolamine (18:0/18:4(5Z,9Z,12Z,15Z)); Phosphatidylethanolamine (18:1(11Z)/18:1(9Z)); Phosphatidylethanolamine (18:1(11Z)/18:4(5Z,9Z,12Z,15Z)); Phosphatidylethanolamine (18:2(9Z,12Z)/18:3(5Z,9Z,12Z)); Ferroxamine C25H46FeN6O8; Lanosterol; 2-(beta-D-Glucosyl)-sn-glycerol; 1-Phosphatidyl-D-myo-inositol (1-(11Z)-octadecenoyl,2-hexadecanoyl, 18:1(11Z)/16:0); Phosphatidylethanolamine (18:1(9Z)/18:3(5Z,9Z,12Z)); Phosphatidylethanolamine (dihexadecanoyl, n-C16:0); Phosphatidylethanolamine (dihexadec-9enoyl, n-C16:1); Phosphatidylglycerol (didodecanoyl, n-C12:0); Phosphatidylglycerol (ditetradecanoyl, n-C14:0); Phosphatidylglycerol (dioctadec-11-enoyl, n-C18:1); Phosphatidylglycerophosphate (dihexadec-9-enoyl, n-C16:1); Phosphatidylglycerophosphate (dioctadecanoyl, n-C18:0); 1,2-didodecanoyl-sn-glycerol 3-phosphate; 1,2-dioctadecanoyl-sn-glycerol 3-phosphate; 1,2-dioctadec-11-enoyl-sn-glycerol 3-phosphate; Phosphatidylethanolamine (didodecanoyl, n-C12:0); Phosphatidylethanolamine (dioctadecanoyl, n-C18:0); Phosphatidylethanolamine (dioctadec-11-enoyl, n-C18:1); Phosphatidylglycerol (ditetradec-7-enoyl, n-C14:1); Phosphatidylglycerol (dioctadecanoyl, n-C18:0); Phosphatidylglycerophosphate (ditetradecanoyl, n-C14:0); 1,2-dihexadec-9-enoyl-sn-glycerol 3-phosphate; Phosphatidylethanolamine (ditetradec-7-enoyl, n-C14:1); Phosphatidylglycerol (dihexadec-9-enoyl, n-C16:1); Phosphatidylglycerophosphate (dihexadecanoyl, n-C16:0); Phosphatidylglycerophosphate (dioctadec-11-enoyl, n-C18:1); 1,2-ditetradec-7-enoyl-sn-glycerol 3-phosphate; Phosphatidylserine (didodecanoyl, n-C12:0); Phosphatidylserine (dihexadecanoyl, n-C16:0); 1,2-ditetradecanoyl-sn-glycerol 3-phosphate; 1,2-dihexadecanoyl-sn-glycerol 3-phosphate; Phosphatidylserine (ditetradec-7-enoyl, n-C14:1); Phosphatidylserine (dihexadec-9-enoyl, n-C16:1); Phosphatidylethanolamine (ditetradecanoyl, n-C14:0); Phosphatidylglycerol (dihexadecanoyl, n-C16:0); Phosphatidylglycerophosphate (didodecanoyl, n-C12:0); Phosphatidylglycerophosphate (ditetradec-7-enoyl, n-C14:1); Heptosyl-glucosyl-heptosyl-heptosyl-kdo2-lipidA; Heptosyl-glucosyl-heptosyl-heptosyl-kdo2-lipidA (glucosediamine); Phosphatidylserine (dioctadec-11-enoyl, n-C18:1); Phosphatidylserine (ditetradecanoyl, n-C14:0); Phosphatidylserine (dioctadecanoyl, n-C18:0); protein; Asparaginyl-Phenylalanyl-Aspartate; Prolyl-Prolyl-Proline; Beta-1,3/1,4-glucan (Barley, n=1500, Glc beta1->3,4 Glc); Hydrogen peroxide; Oxidized glutathione; Beta-1,3/1,4-glucan (Barley, n=6, Glc beta1->3,4 Glc).